One subsystem of AGORA2 Enterococcus faecalis T3, a genome-scale metabolic model of Enterococcus faecalis T3, version 2.01: 7 reactions and 8 genes.

1. 2-Hydroxy-3-oxoadipate glyoxylate-lyase (carboxylating)
   2-Hydroxy-3-oxoadipate + CO2 <-> 2-Oxoglutarate + glyoxylate + H+  (cytosol)
   Genes: EFCG_RS08045

2. 3-Ethylmalate glyoxylate-lyase (CoA-butanoylating)
   3-Ethylmalate + CoA + H+ <-> Butanoyl-CoA + glyoxylate + H2O  (cytosol)
   Genes: WP_002361427.1

3. Glyoxylate Oxidase
   glyoxylate + H2O + NAD+ -> 2 H+ + NADH + oxalate(2-)  (cytosol)
   Genes: WP_002361555.1 or WP_002357511.1
   MetaNetX MNXR100304

4. Glyoxylate:NADP+ oxidoreductase (CoA-oxalylating)
   CoA + glyoxylate + NADP+ <-> NADPH + oxalyl-CoA  (cytosol)
   Genes: WP_025186304.1

5. hydroxypyruvate isomerase, EC 5.3.1.22
   3-hydroxypyruvate <-> 2-Hydroxy-3-oxopropanoate  (cytosol)
   Genes: WP_002362007.1
   MetaNetX MNXR3014

6. tartronate semialdehyde reductase irreversible
   2-Hydroxy-3-oxopropanoate + H+ + NADH -> D-glycerate + NAD+  (cytosol)
   Genes: (WP_002356274.1 or EFCG_RS18530) or (EFCG_RS18530 or WP_002356274.1)

7. tartronate semialdehyde reductase, NADP, EC 1.1.1.60
   2-Hydroxy-3-oxopropanoate + H+ + NADPH <-> D-glycerate + NADP+  (cytosol)
   Genes: (WP_002356274.1 or EFCG_RS18530) or (WP_002356274.1 or EFCG_RS18530)
   MetaNetX MNXR6034

Subsystem: Glyoxylate and dicarboxylate metabolism